Arginine Biosynthesis in Shewanella sediminis
Subsystem of Shewanella_sediminis_HAW-EB3_SEED_model (yw595/SEED), a genome-scale metabolic model of Shewanella sediminis. It holds 8 reactions and 8 genes.

- 2-Oxoglutarate + N-Acetylornithine <=> L-Glutamate + 2-Acetamido-5-oxopentanoate in the cytosol. N2-Acetyl-L-ornithine:2-oxoglutarate aminotransferase (EC 2.6.1.11), encoded by peg.715.
- Acetyl-CoA + L-Glutamate => CoA + H+ + N-Acetyl-L-glutamate in the cytosol. Acetyl-CoA:L-glutamate N-acetyltransferase (EC 2.3.1.1), encoded by peg.342.
- ATP + H+ + N-Acetyl-L-glutamate <=> ADP + n-acetylglutamyl-phosphate in the cytosol. ATP:N-acetyl-L-glutamate 5-phosphotransferase (EC 2.7.2.8), encoded by peg.3819.
- NADPH + n-acetylglutamyl-phosphate => NADP + Phosphate + 2-Acetamido-5-oxopentanoate in the cytosol. N-Acetyl-L-glutamate-5-semialdehyde:NADP+ 5-oxidoreductase (EC 1.2.1.38), encoded by peg.3820.
- H2O + N-Acetylornithine <=> Acetate + Ornithine in the cytosol. N2-Acetyl-L-ornithine amidohydrolase (EC 3.5.1.16), encoded by peg.3821.
- Ornithine + Carbamoylphosphate => Phosphate + 2 H+ + Citrulline in the cytosol. Carbamoyl-phosphate:L-ornithine carbamoyltransferase (EC 2.1.3.3), encoded by peg.3818.
- ATP + L-Aspartate + Citrulline <=> PPi + AMP + L-Argininosuccinate in the cytosol. L-Citrulline:L-aspartate ligase (AMP-forming) (EC 6.3.4.5), encoded by peg.3817.
- L-Argininosuccinate <=> L-Arginine + Fumarate in the cytosol. N-(L-Argininosuccinate) arginie-lyase (EC 4.3.2.1), encoded by peg.3816.